A KEGG organism pathway
Organism: Leifsonia sp. PS1209 (Prokaryotes > Bacteria > Actinomycetota > Leifsonia)
Genes are placed on KEGG's reference pathway by orthology. The organism may not use every step.
Only part of this genome's gene assignments is listed here.

Reactions:
- trans-Cinnamate => cis-3-(3-Carboxyethenyl)-3,5-cyclohexadiene-1,2-diol. trans-Cinnamate + Oxygen + NADH + H+ <=> cis-3-(3-Carboxyethenyl)-3,5-cyclohexadiene-1,2-diol + NAD+ (R06783, EC 1.14.12.19). Catalysed by 3-phenylpropionate/trans-cinnamate dioxygenase ferredoxin reductase component: HF024_13605; 3-phenylpropionate/trans-cinnamate dioxygenase ferredoxin component: HF024_10310.
- 2-Hydroxy-5-carboxymethylmuconate semialdehyde => 5-Carboxymethyl-2-hydroxymuconate. 2-Hydroxy-5-carboxymethylmuconate semialdehyde + NAD+ + H2O <=> 5-Carboxymethyl-2-hydroxymuconate + NADH + H+ (R04418, EC 1.2.1.60). Catalysed by 5-carboxymethyl-2-hydroxymuconic-semialdehyde dehydrogenase: hpaE (HF024_06165).
- 3,4-Dihydroxybenzoate => 3-Carboxy-cis,cis-muconate. 3,4-Dihydroxybenzoate + Oxygen <=> 3-Carboxy-cis,cis-muconate (R01631, EC 1.13.11.3). Catalysed by protocatechuate 3,4-dioxygenase, alpha subunit: pcaG (HF024_10700); protocatechuate 3,4-dioxygenase, beta subunit: pcaH (HF024_10705).
- 2-Carboxy-2,5-dihydro-5-oxofuran-2-acetate => 2-Oxo-2,3-dihydrofuran-5-acetate. 2-Carboxy-2,5-dihydro-5-oxofuran-2-acetate <=> 2-Oxo-2,3-dihydrofuran-5-acetate + CO2 (R03470, EC 4.1.1.44). Catalysed by 4-carboxymuconolactone decarboxylase: HF024_18030.
- 6-Hydroxyhexanoic acid => Adipate semialdehyde. 6-Hydroxyhexanoic acid + NADP+ <=> Adipate semialdehyde + NADPH + H+ (R05231, EC 1.1.1.2). Catalysed by alcohol dehydrogenase (NADP+): HF024_18650.
- Phenylpropanoate => cis-3-(Carboxy-ethyl)-3,5-cyclo-hexadiene-1,2-diol. Phenylpropanoate + Oxygen + NADH + H+ <=> cis-3-(Carboxy-ethyl)-3,5-cyclo-hexadiene-1,2-diol + NAD+ (R06782, EC 1.14.12.19). Catalysed by 3-phenylpropionate/trans-cinnamate dioxygenase ferredoxin reductase component: HF024_13605; 3-phenylpropionate/trans-cinnamate dioxygenase ferredoxin component: HF024_10310.
- 1-Hydroxymethylnaphthalene => 1-Naphthaldehyde. 1-Hydroxymethylnaphthalene + NAD+ <=> 1-Naphthaldehyde + NADH + H+ (R06917, EC 1.1.1.1). Catalysed by alcohol dehydrogenase, propanol-preferring: HF024_07310, HF024_13885, HF024_13935.
- (2-Naphthyl)methanol => 2-Naphthaldehyde. (2-Naphthyl)methanol + NAD+ <=> 2-Naphthaldehyde + NADH + H+ (R06927, EC 1.1.1.1). Catalysed by alcohol dehydrogenase, propanol-preferring: HF024_07310, HF024_13885, HF024_13935.

The pathway described above: Degradation of aromatic compounds - Leifsonia sp. PS1209
KEGG pathway leif01220
Class: Pathway map

Microorganisms are known to be capable of degrading diverse chemical substances including man-made chemicals in the environment that are mostly aromatic compounds. This diagram illustrates combination patterns of reaction modules for biodegradation of aromatic compounds, consisting of three main types of ring dihydroxylation modules, followed by meta- or ortho-cleavage modules, together with an optional preprocessing module for converting methyl group to carboxyl group on the aromatic ring.
